AGORA2 Enterococcus faecium EnGen0375: Tyrosine metabolism
Organism: Enterococcus faecium EnGen0375
9 reactions and 24 genes.

1. 3, 4-Dihydroxyphenylethyleneglycol:NAD+ Oxidoreductase (34DHOXPEGOX), EC 1.1.1.1
   3,4-Dihydroxymandelaldehyde + H+ + NADH ⇌ 3,4-Dihydroxyphenylethyleneglycol + NAD+  (cytosol)
   Genes: E6A31_RS00955 [WP_002294206.1] or WP_002287572.1 or I575_RS06355 or E6A31_RS07065 [WP_002321677.1] or WP_002303106.1 or E6A31_RS13330 [WP_002288131.1] or E6A31_RS02965 [WP_002287048.1] or I575_RS13670

2. 3-Hydroxy-L-Tyrosine Carboxy-Lyase (3HLYTCL), EC 4.1.1.28
   L-dopa + H+ → CO2 + Dopamine  (cytosol)
   Genes: 1138937.4.1107.peg or 1138937.4.396.peg

3. 3-Maleylpyruvate cis-trans-isomerase (MPTI)
   Maleylpyruvate ⇌ 3-Fumarylpyruvate  (cytosol)
   Genes: WP_002322470.1

4. prephenate dehydrogenase (PPND), EC 1.3.1.12
   NAD+ + Prephenate → 3-(4-hydroxyphenyl)pyruvate + CO2 + NADH  (cytosol)
   Genes: 1138937.4.1303_15.peg

5. 4-Hydroxyphenylpyruvate:oxygen oxidoreductase (decarboxylating) (34HPPORdc)
   2 3-(4-hydroxyphenyl)pyruvate + O2 → 2 4-hydroxyphenylacetate + 2 CO2  (cytosol)
   Genes: I575_RS07375 or spxB [WP_002288384.1]

6. Tyrosine Transaminase (TYRTA), EC 2.6.1.1, 2.6.1.5, 2.6.1.57, 2.6.1.9
   2-Oxoglutarate + L-tyrosine ⇌ 3-(4-hydroxyphenyl)pyruvate + L-glutamate  (cytosol)
   Genes: 1138937.4.114_21.peg or 1138937.4.1955_21.peg or 1138937.4.2478_18.peg or 1138937.4.2550_21.peg or 1138937.4.269_21.peg

7. PrephenateNADP+ oxidoreductase(decarboxylating) (PPND2), EC 1.3.1.13
   NADP+ + Prephenate → 3-(4-hydroxyphenyl)pyruvate + CO2 + NADPH  (cytosol)
   Genes: E6A31_RS07455 [WP_002289140.1] or I575_RS10120

8. ATP:[protein]-L-tyrosine O-phosphotransferase (receptor-type) (PTPT)
   ATP + H+ + Protein tyrosine ⇌ Protein Tyrosine Phosphate + ADP  (cytosol)
   Genes: E6A31_RS05515 [WP_002297125.1] or E6A31_RS11425 [WP_002294601.1] or E6A31_RS05510 [WP_002297127.1]

9. L-Tyrosine Carboxy-Lyase (TYRCBOX), EC 4.1.1.25, 4.1.1.28
   H+ + L-tyrosine → CO2 + Tyramine  (cytosol)
   Genes: 1138937.4.1107.peg or 1138937.4.396.peg